AGORA2 Helicobacter pylori HP260Bi: Inositol phosphate metabolism
Organism: Helicobacter pylori HP260Bi
3 reactions and 4 genes.
Reactions are grouped by the subsystem they have in other AGORA2 strains.

- ATP + 1D-myo-inositol 1,4,5-trisphosphate(6-) -> ADP + H+ + 1D-myo-inositol 1,3,4,5-tetrakisphosphate(8-) in the cytoplasm. Inositol-1, 4, 5-Trisphosphate 3-Kinase, encoded by HMPREF1452_RS06985 or WP_001953436.1.
- H2O + myo-inositol hexakisphosphate(12-) <-> myo-inositol 1,3,4,5,6-pentakisphosphate(10-) + phosphate in the cytoplasm. myo-Inositol-hexakisphosphate 6-phosphohydrolase, encoded by HMPREF1452_RS09100.
- ATP + 1-phosphatidyl-1D-myo-inositol 4-phosphate(3-) <-> ADP + H+ + phosphatidylinositol 4,5-bisphosphate in the cytoplasm. ATP:1-phosphatidyl-1D-myo-inositol-4-phosphate 5-phosphotransferase, encoded by WP_001164313.1.